AGORA2 Escherichia coli O121 H19 str MT 2: Cell wall biosynthesis
Organism: Escherichia coli O121 H19 str MT 2
36 reactions and 22 genes.

reaction | equation | compartment | EC | gene rule | PMID
Ethanolamine ammonia-lyase | Ethanolamine → Acetaldehyde + Ammonium | cytosol | 4.3.1.7 | KES_RS0108820 or KES_RS0108815 | -
glucosamine-1-phosphate N-acetyltransferase | Acetyl-CoA + D-Glucosamine 1-phosphate → N-Acetyl-D-glucosamine 1-phosphate + Coenzyme A + proton | cytosol | 2.3.1.157 | 1078031.3.1306_5_4.peg | -
glutamine synthetase (uaaAgld) | ATP + Ammonium + Undecaprenyl-diphospho-N-acetylmuramoyl-(N-acetylglucosamine)-L-alanyl-D-glutamyl-L-lysyl-D-alanyl-D-alanine → ADP + proton + hydrogenphosphate + Undecaprenyl-diphospho-N-acetylmuramoyl-(N-acetylglucosamine)-L-alanyl-D-glutaminyl-L-lysyl-D-alanyl-D-alanine | cytosol | 6.3.1.2 | KES_RS0104970 | -
3-hydroxybutyryl-CoA dehydrogenase | 3-hydroxyadipyl-CoA + Nicotinamide adenine dinucleotide → 2 proton + Nicotinamide adenine dinucleotide - reduced + 3-Oxoadipyl-CoA | cytosol | 1.1.1.157 | - | -
Hexadecanoyl(palmitoyl)-glycerol-3-phosphate O-acyltransferase | Glycerol 3-phosphate + fa6coa,Iso-C16:0 CoA Isohexadecanoyl-CoA ⇌ 1-hexadecanoyl-sn-glycerol 3-phosphate + Coenzyme A | cytosol | - | KES_RS0117295 or (KES_RS0120165 and KES_RS0119365) | -
phosphoglucosamine mutase | D-Glucosamine 1-phosphate ⇌ D-Glucosamine 6-phosphate | cytosol | 5.4.2.10 | 1078031.3.3093_3.peg | -
Stearoyl-glycerol-3-phosphate O-acyltransferase | Glycerol 3-phosphate + Stearoyl-CoA (n-C18:0CoA) → 1-octadecanoyl-sn-glycerol 3-phosphate + Coenzyme A | cytosol | - | KES_RS0117295 or (KES_RS0120165 and KES_RS0119365) | -
Tetradecanoyl-CoA(myristoyl)-glycerol-3-phosphate O-acyltransferase | Glycerol 3-phosphate + Tetradecanoyl-CoA (n-C14:0CoA) ⇌ 1-tetradecanoyl-sn-glycerol 3-phosphate + Coenzyme A | cytosol | - | KES_RS0117295 or (KES_RS0120165 and KES_RS0119365) | -
dTDP-4-amino-4,6-dideoxy-D-glucose transaminase | dTDP-4-dehydro-6-deoxy-alpha-D-glucose(2-) + L-glutamate → 2-Oxoglutarate + dTDP-4-amino-4,6-dideoxy-D-galactose | cytosol | 2.6.1.59 | KES_RS0100325 | -
dTDP-4-amino-4,6-dideoxy-D-glucose acetyltransferase | Acetyl-CoA + dTDP-4-amino-4,6-dideoxy-D-galactose → Coenzyme A + dTDP-4-acetamido-4,6-dideoxy-D-galactose + proton | cytosol | 2.3.1.210 | KES_RS0100330 | -
DTDP-4-Dehydrorhamnose 3, 5-Epimerase | dTDP-4-dehydro-6-deoxy-alpha-D-glucose(2-) → dTDP-4-dehydro-6-deoxy-L-mannose(2-) | cytosol | 5.1.3.13 | - | -
myristoyl-lipoteichoic acid synthesis (n=24), linked, N-acetylglucosamine substituted | Myristoyllipoteichoic acid (n=24), linked, unsubstituted + 24 UDP-N-acetyl-alpha-D-glucosamine(2-) ⇌ 24 proton + Myristoyllipoteichoic acid (n=24), linked, N-acetyl-D-glucosamine + 24 UDP | cytosol | 2.7.8.- | KES_RS0100360 | -
palmitoyl-lipoteichoic acid synthesis (n=24), linked, N-acetylglucosamine substituted | Palmitoyllipoteichoic acid (n=24), linked, unsubstituted + 24 UDP-N-acetyl-alpha-D-glucosamine(2-) ⇌ 24 proton + Palmitoyllipoteichoic acid (n=24), linked, N-acetyl-D-glucosamine + 24 UDP | cytosol | 2.7.8.- | KES_RS0100360 | -
stearoyl-lipoteichoic acid synthesis (n=24), linked, N-acetylglucosamine substituted | Stearoyllipoteichoic acid (n=24), linked, unsubstituted + 24 UDP-N-acetyl-alpha-D-glucosamine(2-) ⇌ 24 proton + Stearoyllipoteichoic acid (n=24), linked, N-acetyl-D-glucosamine + 24 UDP | cytosol | 2.7.8.- | KES_RS0100360 | -
anteisopentadecanoyl-lipoteichoic acid synthesis (n=24), linked, N-acetylglucosamine substituted | Anteisopentadecanoyllipoteichoic acid (n=24), linked, unsubstituted + 24 UDP-N-acetyl-alpha-D-glucosamine(2-) ⇌ Anteisopentadecanoyllipoteichoic acid (n=24), linked, N-acetyl-D-glucosamine + 24 proton + 24 UDP | cytosol | 2.7.8.- | KES_RS0100360 | -
anteisoheptadecanoyl-lipoteichoic acid synthesis (n=24), linked, N-acetylglucosamine substituted | Anteisoheptadecanoyllipoteichoic acid (n=24), linked, unsubstituted + 24 UDP-N-acetyl-alpha-D-glucosamine(2-) ⇌ Anteisoheptadecanoyllipoteichoic acid (n=24), linked, N-acetyl-D-glucosamine + 24 proton + 24 UDP | cytosol | 2.7.8.- | KES_RS0100360 | -
isotetradecanoyl-lipoteichoic acid synthesis (n=24), linked, N-acetylglucosamine substituted | Isotetradecanoyllipoteichoic acid (n=24), linked, unsubstituted + 24 UDP-N-acetyl-alpha-D-glucosamine(2-) ⇌ 24 proton + Isotetradecanoyllipoteichoic acid (n=24), linked, N-acetyl-D-glucosamine + 24 UDP | cytosol | 2.7.8.- | KES_RS0100360 | -
isopentadecanoyl-lipoteichoic acid synthesis (n=24), linked, N-acetylglucosamine substituted | Isopentadecanoyllipoteichoic acid (n=24), linked, unsubstituted + 24 UDP-N-acetyl-alpha-D-glucosamine(2-) ⇌ 24 proton + Isopentadecanoyllipoteichoic acid (n=24), linked, N-acetyl-D-glucosamine + 24 UDP | cytosol | 2.7.8.- | KES_RS0100360 | -
isohexadecanoyl-lipoteichoic acid synthesis (n=24), linked, N-acetylglucosamine substituted | Isohexadecanoyllipoteichoic acid (n=24), linked, unsubstituted + 24 UDP-N-acetyl-alpha-D-glucosamine(2-) ⇌ 24 proton + Isohexadecanoyllipoteichoic acid (n=24), linked, N-acetyl-D-glucosamine + 24 UDP | cytosol | 2.7.8.- | KES_RS0100360 | -
isoheptadecanoyl-lipoteichoic acid synthesis (n=24), linked, N-acetylglucosamine substituted | Isoheptadecanoyllipoteichoic acid (n=24), linked, unsubstituted + 24 UDP-N-acetyl-alpha-D-glucosamine(2-) ⇌ 24 proton + Isoheptadecanoyllipoteichoic acid (n=24), linked, N-acetyl-D-glucosamine + 24 UDP | cytosol | 2.7.8.- | KES_RS0100360 | -
UDP-N-acetylenolpyruvoylglucosamine reductase | proton + Nicotinamide adenine dinucleotide phosphate - reduced + UDP-N-acetyl-3-O-(1-carboxyvinyl)-D-glucosamine → Nicotinamide adenine dinucleotide phosphate + UDP-N-acetylmuramate | cytosol | 1.1.1.158 | KES_RS0116980 | -
UDP-N-acetylmuramoyl-L-alanine synthetase | L-alanine + ATP + UDP-N-acetylmuramate → ADP + proton + hydrogenphosphate + UDP-N-acetylmuramoyl-L-alanine | cytosol | 6.3.2.8 | KES_RS0106775 | -
UDP-N-acetylmuramoyl-L-alanyl-D-glutamate synthetase | ATP + D-Glutamate + UDP-N-acetylmuramoyl-L-alanine → ADP + proton + hydrogenphosphate + UDP-N-acetylmuramoyl-L-alanyl-D-glutamate | cytosol | 6.3.2.9 | KES_RS0106790 | -
UDP-N-acetylmuramoyl-L-alanyl-D-glutamyl-meso-2,6-diaminopimelate synthetase | meso-2,6-Diaminoheptanedioate + ATP + UDP-N-acetylmuramoyl-L-alanyl-D-glutamate → ADP + proton + hydrogenphosphate + UDP-N-acetylmuramoyl-L-alanyl-D-gamma-glutamyl-meso-2,6-diaminopimelate | cytosol | 6.3.2.13 | KES_RS0106805 | -
UDP-N-acetylmuramoyl-L-alanyl-D-glutamyl-meso-2,6-diaminopimeloyl-D-alanyl-D-alanine synthetase | D-Alanyl-D-alanine + ATP + UDP-N-acetylmuramoyl-L-alanyl-D-gamma-glutamyl-meso-2,6-diaminopimelate → ADP + proton + hydrogenphosphate + UDP-N-acetylmuramoyl-L-alanyl-D-glutamyl-meso-2,6-diaminopimeloyl-D-alanyl-D-alanine | cytosol | 6.3.2.15 | - | -
phospho-N-acetylmuramoyl-pentapeptide-transferase (meso-2,6-diaminopimelate) | Undecaprenyl phosphate + UDP-N-acetylmuramoyl-L-alanyl-D-glutamyl-meso-2,6-diaminopimeloyl-D-alanyl-D-alanine → Undecaprenyl-diphospho-N-acetylmuramoyl-L-alanyl-D-glutamyl-meso-2,6-diaminopimeloyl-D-alanyl-D-alanine + UMP | cytosol | 2.7.8.13 | KES_RS0106795 | -
UDP-N-acetylglucosamine-N-acetylmuramyl-(pentapeptide)pyrophosphoryl-undecaprenol N-acetylglucosamine transferase | UDP-N-acetyl-alpha-D-glucosamine(2-) + Undecaprenyl-diphospho-N-acetylmuramoyl-L-alanyl-D-glutamyl-meso-2,6-diaminopimeloyl-D-alanyl-D-alanine → proton + Undecaprenyl-diphospho-N-acetylmuramoyl-(N-acetylglucosamine)-L-ala-D-glu-meso-2,6-diaminopimeloyl-D-ala-D-ala + UDP | cytosol | 2.4.1.227 | KES_RS0106780 | -
glutamine synthetase (uaagmda) | ATP + Ammonium + Undecaprenyl-diphospho-N-acetylmuramoyl-(N-acetylglucosamine)-L-ala-D-glu-meso-2,6-diaminopimeloyl-D-ala-D-ala → ADP + proton + hydrogenphosphate + Undecaprenyl-diphospho-N-acetylmuramoyl-(N-acetylglucosamine)-L-alanyl-D-glutaminyl-meso-2,6-diaminopimeloyl-D-alanyl-D-alanine | cytosol | 6.3.1.2 | KES_RS0104970 | -
Peptidoglycan subunit synthesis | Peptidoglycan polymer (n-1 subunits) + proton + Undecaprenyl-diphospho-N-acetylmuramoyl-(N-acetylglucosamine)-L-ala-D-glu-meso-2,6-diaminopimeloyl-D-ala-D-ala → Peptidoglycan polymer (n subunits) + Carbon dioxide + Undecaprenyl diphosphate | cytosol | - | KES_RS0105310 or KES_RS0101815 | -
undecaprenyl-diphosphatase | Water + Undecaprenyl diphosphate → proton + hydrogenphosphate + Undecaprenyl phosphate | cytosol | 3.6.1.27 | KES_RS0119355 | -
UDP-N-acetylglucosamine:undecaprenylphosphate N-acetylglucosamine -1-phosphate transferase | UDP-N-acetyl-alpha-D-glucosamine(2-) + Undecaprenyl phosphate → UMP + Undecaprenyl diphospho N-acetyl-glucosamine | cytosol | 2.7.8.33 | KES_RS0100360 | -
phospho-N-acetylmuramoyl-pentapeptide-transferase (gamma-glutamate) | UDP-N-acetylmuramoyl-L-alanyl-gamma-D-glutamyl-L-lysyl-D-alanyl-D-alanine + Undecaprenyl phosphate → Undecaprenyl-diphospho-N-acetylmuramoyl-L-alanyl-gamma-D-glutamyl-L-lysyl-D-alanyl-D-alanine + UMP | cytosol | 2.7.8.13 | KES_RS0106795 | -
UDP-N-acetylglucosamine-N-acetylmuramyl-(pentapeptide)pyrophosphoryl-undecaprenol N-acetylglucosamine transferase | Undecaprenyl-diphospho-N-acetylmuramoyl-L-alanyl-gamma-D-glutamyl-L-lysyl-D-alanyl-D-alanine + UDP-N-acetyl-alpha-D-glucosamine(2-) → proton + Undecaprenyl-diphospho-N-acetylmuramoyl-(N-acetylglucosamine)-L-alanyl-gamma-D-glutamyl-L-lysyl-D-alanyl-D-alanine + UDP | cytosol | 2.4.1.227 | KES_RS0106780 | -
glutamine synthetase (uaaGgla) | ATP + Ammonium + Undecaprenyl-diphospho-N-acetylmuramoyl-(N-acetylglucosamine)-L-alanyl-gamma-D-glutamyl-L-lysyl-D-alanyl-D-alanine → ADP + proton + hydrogenphosphate + Undecaprenyl-diphospho-N-acetylmuramoyl-(N-acetylglucosamine)-L-alanyl-D-isoglutaminyl-L-lysyl-D-alanyl-D-alanine | cytosol | 6.3.1.2 | KES_RS0104970 | -
Undecaprenyl diphosphate synthase | Farnesyl diphosphate + 8 Isopentenyl diphosphate → 8 Diphosphate + Undecaprenyl diphosphate | cytosol | 2.5.1.31 | KES_RS0105195 | -
URFGTT | 2-Octaprenyl-6-methoxy-1,4-benzoquinone + S-Adenosyl-L-methionine → 2-Octaprenyl-3-methyl-6-methoxy-1,4-benzoquinone + S-Adenosyl-L-homocysteine + proton | cytosol | 2.1.1.- | 1078031.3.16_13.peg | -

Genes: KES_RS0100360, KES_RS0108820, KES_RS0108815, 1078031.3.1306_5_4.peg, KES_RS0104970, KES_RS0117295, KES_RS0120165, KES_RS0119365, KES_RS0106795, KES_RS0105310, KES_RS0101815, 1078031.3.3093_3.peg, KES_RS0100330, KES_RS0100325, KES_RS0106805, KES_RS0106780, KES_RS0106790, KES_RS0106775, KES_RS0116980, KES_RS0119355, KES_RS0105195, 1078031.3.16_13.peg